One subsystem of Eubacterium ventriosum ATCC 27560 (cgj-tang/MAMBO_MCMC_run), a genome-scale metabolic model of Eubacterium ventriosum ATCC 27560: 4 reactions and 2 genes.
The model file names no subsystems; reactions are grouped by the subsystem or pathway that their identifiers have in BiGG, VMH, KEGG or MetaCyc, so a group may be only a fragment of its pathway.

- ATP + Coenzyme A + Hexadecanoate (n-C16:0) <-> AMP + Palmitoyl-CoA (n-C16:0CoA) + Diphosphate in the cytosol. fatty-acid--CoA ligase (hexadecanoate) (EC 6.2.1.3), encoded by 0000000.0.peg.1730 [g168] or 0000000.0.peg.1981 [g169].
- ATP + Coenzyme A + Hexadecenoate (n-C16:1) <-> AMP + Hexadecenoyl-CoA (n-C16:1CoA) + Diphosphate in the cytosol. fatty-acid--CoA ligase (hexadecenoate) (EC 3.1.2.14), encoded by 0000000.0.peg.1730 [g168] or 0000000.0.peg.1981 [g169].
- ATP + Coenzyme A + octadecanoate (n-C18:0) <-> AMP + Diphosphate + Stearoyl-CoA (n-C18:0CoA) in the cytosol. fatty-acid--CoA ligase (octadecanoate) (EC 6.2.1.3), encoded by 0000000.0.peg.1730 [g168] or 0000000.0.peg.1981 [g169].
- ATP + Coenzyme A + octadecenoate (n-C18:1) <-> AMP + Octadecenoyl-CoA (n-C18:1CoA) + Diphosphate in the cytosol. fatty-acid--CoA ligase (octadecenoate) (EC 6.2.1.3), encoded by 0000000.0.peg.1730 [g168] or 0000000.0.peg.1981 [g169].

Genes: 0000000.0.peg.1730, 0000000.0.peg.1981

Subsystem: Fatty acid activation